GCA_000828055.2 (dienerlab/2026_strain_course): ethylene biosynthesis III (microbes)
Organism: an organism or community that the file does not name
3 reactions and 9 genes.

1. Fe2+:NAD+ oxidoreductase (rxn00068_c0), EC 1.16.1.7
   2 fe3 + NADH → H+ + 2 Fe2+ + NAD  (cytosol)
   KEGG R00092; MetaNetX MNXR106384

2. Superoxide:superoxide oxidoreductase (rxn00206_c0), EC 1.15.1.1
   2 H+ + 2 O2- → H2O2 + O2  (cytosol)
   Genes: CP010523_2_2225 or CP010523_2_2235 or CP010523_2_4994

3. L-methionine:2-oxo-acid aminotransferase (rxn14382_c0), EC 2.6.1.88
   L-Methionine + 2-Oxo acid ⇌ H+ + 4-methylthio 2-oxobutyrate + L-Amino acid  (cytosol)
   Genes: CP010523_2_1371 or CP010523_2_2829 or CP010523_2_2833 or CP010523_2_3417 or CP010523_2_3720 or CP010523_2_4799
   KEGG R08618; MetaNetX MNXR112138

Genes: CP010523_2_2225, CP010523_2_2235, CP010523_2_4994, CP010523_2_1371, CP010523_2_2829, CP010523_2_2833, CP010523_2_3417, CP010523_2_3720, CP010523_2_4799